One subsystem of AGORA2 Staphylococcus aureus subsp aureus Mu50 omega, a genome-scale metabolic model of Staphylococcus aureus subsp aureus Mu50 omega, version 2.01: 3 reactions and 8 genes.

reaction | equation | compartment | EC | gene rule | PMID
Superoxide Dismutase | 2 H+ + 2 superoxide -> Hydrogen peroxide + O2 | cytosol | 1.15.1.1 | (C59_RS00680 or C59_RS08350) or (C59_RS00680 or C59_RS08350) | -
hydrogen peroxide reductase (thioredoxin) | Hydrogen peroxide + Reduced thioredoxin -> 2 H2O + Oxidized thioredoxin | cytosol | 1.11.1.7 | C59_RS04485 or C59_RS06100 or C59_RS10600 or C59_RS13910 or C59_RS04440 | -
Hydrogen-Peroxide:Hydrogen-Peroxide Oxidoreductase Ec:1.11.1.6 | 2 Hydrogen peroxide -> 2 H2O + O2 | cytosol | 1.11.1.6 | C59_RS07155 | -

Genes: C59_RS00680, C59_RS08350, C59_RS04485, C59_RS06100, C59_RS10600, C59_RS13910, C59_RS04440, C59_RS07155

Subsystem: ROS detoxification